Bdivergens1802A (maureencarey/paradigm): Cell Envelope Biosynthesis
Organism: an organism or community that the file does not name
27 reactions and 7 genes.
The model file names no subsystems; reactions are grouped by the subsystem or pathway that their identifiers have in BiGG, VMH, KEGG or MetaCyc, so a group may be only a fragment of its pathway.

1. 3-oxoacyl-[acyl-carrier-protein] reductase (n-C12:0) (3OAR120), EC 2.3.1.-, 2.3.1.86, 2.3.1.85, 1.1.1.100
   3-Oxododecanoyl-[acyl-carrier protein] + H+ + NADPH -> (R)-3-Hydroxydodecanoyl-[acyl-carrier protein] + NADP+  (cytosol)
   Genes: Bdiv_034510-t42_1-p1

2. 3-oxoacyl-[acyl-carrier-protein] reductase (n-C14:1) (3OAR141), EC 1.1.1.100
   3-oxo-cis-myristol-7-eoyl-[acyl-carrier protein] + H+ + NADPH -> (R)-3-hydroxy-cis-myristol-7-eoyl-[acyl-carrier protein] + NADP+  (cytosol)
   Genes: Bdiv_034510-t42_1-p1

3. 3-oxoacyl-[acyl-carrier-protein] reductase (n-C16:1) (3OAR161), EC 1.1.1.100
   3-oxo-cis-palm-9-eoyl-[acyl-carrier protein] + H+ + NADPH -> (R)-3-hydroxy-cis-palm-9-eoyl-[acyl-carrier protein] + NADP+  (cytosol)
   Genes: Bdiv_034510-t42_1-p1

4. Acyl-[acyl-carrier-protein] synthetase  (n-C18:1) (AACPS5)
   Acyl carrier protein + ATP + Octadecenoate (n-C18:1) -> AMP + Cis-octadec-11-enoyl-[acyl-carrier protein] (n-C18:1) + Diphosphate  (cytosol)
   Genes: Bdiv_036170c-t42_1-p1

5. Acyl-[acyl-carrier-protein] synthetase  (n-C18:0) (AACPS6), EC 6.2.1.20
   Acyl carrier protein + ATP + Octadecanoate (n-C18:0) -> AMP + Octadecanoyl-ACP (n-C18:0ACP) + Diphosphate  (cytosol)
   Genes: Bdiv_036170c-t42_1-p1

6. Acyl-[acyl-carrier-protein] synthetase  (n-C8:0) (AACPS9), EC 6.2.1.
   Acyl carrier protein + ATP + Octanoate (n-C8:0) -> AMP + Octanoyl-ACP (n-C8:0ACP) + Diphosphate  (cytosol)
   Genes: Bdiv_036170c-t42_1-p1

7. Mannose-1-phosphate guanylyltransferase (GDP) (MAN1PT2), EC 2.7.7.22
   GDP + H+ + D-Mannose 1-phosphate -> GDP-D-mannose + Phosphate  (cytosol)
   Genes: Bdiv_004650-t42_1-p1

8. 3-oxoacyl-[acyl-carrier-protein] reductase (n-C14:0) (3OAR140), EC 2.3.1.-, 2.3.1.86, 2.3.1.85, 1.1.1.100
   3-Oxotetradecanoyl-[acyl-carrier protein] + H+ + NADPH -> (R)-3-Hydroxytetradecanoyl-[acyl-carrier protein] + NADP+  (cytosol)
   Genes: Bdiv_034510-t42_1-p1

9. 3-oxoacyl-[acyl-carrier-protein] reductase (n-C8:0) (3OAR80), EC 2.3.1.-, 2.3.1.86, 2.3.1.85, 1.1.1.100
   3-Oxooctanoyl-[acyl-carrier protein] + H+ + NADPH -> (R)-3-Hydroxyoctanoyl-[acyl-carrier protein] + NADP+  (cytosol)
   Genes: Bdiv_034510-t42_1-p1

10. Acyl-[acyl-carrier-protein] synthetase (n-C14:0) (AACPS1), EC 6.2.1.20
   Acyl carrier protein + ATP + Tetradecanoate (n-C14:0) -> AMP + Myristoyl-ACP (n-C14:0ACP) + Diphosphate  (cytosol)
   Genes: Bdiv_036170c-t42_1-p1

11. Acyl-[acyl-carrier-protein] synthetase  (n-C16:0) (AACPS3), EC 6.2.1.20
   Acyl carrier protein + ATP + Hexadecanoate (n-C16:0) -> AMP + Palmitoyl-ACP (n-C16:0ACP) + Diphosphate  (cytosol)
   Genes: Bdiv_036170c-t42_1-p1

12. Acyl-[acyl-carrier-protein] synthetase  (n-C16:1) (AACPS4)
   Acyl carrier protein + ATP + Hexadecenoate (n-C16:1) -> AMP + Cis-hexadec-9-enoyl-[acyl-carrier protein] (n-C16:1) + Diphosphate  (cytosol)
   Genes: Bdiv_036170c-t42_1-p1

13. Acyl-[acyl-carrier-protein] synthetase  (n-C12:0) (AACPS7), EC 6.2.1.
   Acyl carrier protein + ATP + Dodecanoate (n-C12:0) -> AMP + Dodecanoyl-ACP (n-C12:0ACP) + Diphosphate  (cytosol)
   Genes: Bdiv_036170c-t42_1-p1

14. UTP-glucose-1-phosphate uridylyltransferase (irreversible) (GALUi), EC 2.7.7.64, 2.7.7.9
   D-Glucose 1-phosphate + H+ + UTP -> Diphosphate + UDPglucose  (cytosol)
   Genes: Bdiv_004650-t42_1-p1

15. 3-oxoacyl-[acyl-carrier-protein] reductase (n-C12:1) (3OAR121), EC 1.1.1.100
   3-oxo-cis-dodec-5-enoyl-[acyl-carrier protein] + H+ + NADPH -> (R)-3-hydroxy-cis-dodec-5-enoyl-[acyl-carrier protein] + NADP+  (cytosol)
   Genes: Bdiv_034510-t42_1-p1

16. 3-oxoacyl-[acyl-carrier-protein] reductase (n-C16:0) (3OAR160), EC 2.3.1.-, 2.3.1.86, 2.3.1.85, 1.1.1.100
   3-Oxohexadecanoyl-[acyl-carrier protein] + H+ + NADPH -> R-3-hydroxypalmitoyl-[acyl-carrier protein] + NADP+  (cytosol)
   Genes: Bdiv_034510-t42_1-p1

17. 3-oxoacyl-[acyl-carrier-protein] reductase (n-C18:0) (3OAR180), EC 1.1.1.100
   3-Oxooctadecanoyl-[acyl-carrier protein] + H+ + NADPH -> (R)-3-Hydroxyoctadecanoyl-[acyl-carrier protein] + NADP+  (cytosol)
   Genes: Bdiv_034510-t42_1-p1

18. Phosphoglucosamine mutase (PGAMT), EC 5.4.2.10
   D-Glucosamine 1-phosphate -> D-Glucosamine 6-phosphate  (cytosol)
   Genes: Bdiv_012750-t42_1-p1

19. UDP-N-acetylglucosamine diphosphorylase (UAGDP), EC 2.7.7.23
   N-Acetyl-D-glucosamine 1-phosphate + H+ + UTP -> Diphosphate + UDP-N-acetyl-D-glucosamine  (cytosol)
   Genes: Bdiv_001860c-t42_1-p1

20. Undecaprenyl phosphate 4-amino-4-deoxy L-arabinose synthase (UPLA4NT)
   Undecaprenyl phosphate + Uridine 5''-diphospho-{beta}-4-deoxy-4-amino-L-arabinose -> Undecaprenyl phosphate-4-amino-4-deoxy-L-arabinose + UDP  (cytosol)
   Genes: Bdiv_016040-t42_1-p1

21. 3-oxoacyl-[acyl-carrier-protein] reductase (n-C10:0) (3OAR100), EC 2.3.1.-, 2.3.1.86, 2.3.1.85, 1.1.1.100
   3-Oxodecanoyl-[acyl-carrier protein] + H+ + NADPH -> (R)-3-Hydroxydecanoyl-[acyl-carrier protein] + NADP+  (cytosol)
   Genes: Bdiv_034510-t42_1-p1

22. 3-oxoacyl-[acyl-carrier-protein] reductase (n-C18:1) (3OAR181), EC 1.1.1.100
   3-oxo-cis-vacc-11-enoyl-[acyl-carrier protein] + H+ + NADPH -> (R)-3-hydroxy-cis-vacc-11-enoyl-[acyl-carrier protein] + NADP+  (cytosol)
   Genes: Bdiv_034510-t42_1-p1

23. 3-oxoacyl-[acyl-carrier-protein] reductase (n-C4:0) (3OAR40), EC 1.1.1.100
   Acetoacetyl-ACP + H+ + NADPH -> (3R)-3-Hydroxyacyl-[acyl-carrier protein] + NADP+  (cytosol)
   Genes: Bdiv_034510-t42_1-p1

24. 3-oxoacyl-[acyl-carrier-protein] reductase (n-C6:0) (3OAR60), EC 2.3.1.-, 2.3.1.86, 2.3.1.85, 1.1.1.100
   3-Oxohexanoyl-[acyl-carrier protein] + H+ + NADPH -> (R)-3-Hydroxyhexanoyl-[acyl-carrier protein] + NADP+  (cytosol)
   Genes: Bdiv_034510-t42_1-p1

25. Acyl-[acyl-carrier-protein] synthetase  (n-C14:1) (AACPS2), EC 6.2.1.20
   Acyl carrier protein + ATP + Tetradecenoate (n-C14:1) -> AMP + Diphosphate + Cis-tetradec-7-enoyl-[acyl-carrier protein] (n-C14:1)  (cytosol)
   Genes: Bdiv_036170c-t42_1-p1

26. Acyl-[acyl-carrier-protein] synthetase  (n-C10:0) (AACPS8), EC 6.2.1.20
   Acyl carrier protein + ATP + Decanoate (n-C10:0) -> AMP + Decanoyl-ACP (n-C10:0ACP) + Diphosphate  (cytosol)
   Genes: Bdiv_036170c-t42_1-p1

27. Glutamine-fructose-6-phosphate transaminase (GF6PTA), EC 2.6.1.16
   D-Fructose 6-phosphate + L-Glutamine -> D-Glucosamine 6-phosphate + L-Glutamate  (cytosol)
   Genes: Bdiv_012650c-t42_1-p1